Pathway: Biosynthesis of amino acids - Actinobacillus equuli subsp. equuli
KEGG pathway aeu01230
Organism: Actinobacillus equuli subsp. equuli (Prokaryotes > Bacteria > other Gammaproteobacteria > Actinobacillus)
The steps and any description are KEGG's general ones. This genome's genes are matched to them by orthology.
Class: Pathway map

This map presents a modular architecture of the biosynthesis pathways of twenty amino acids, which may be viewed as consisting of the core part and its extensions. The core part is the KEGG module for conversion of three-carbon compounds from glyceraldehyde-3P to pyruvate, together with the pathways around serine and glycine. This KEGG module is the most conserved one in the KEGG MODULE database and is found in almost all the completely sequenced genomes. The extensions are the pathways containing the reaction modules RM001, RM033, RM032, and RM002 for biosynthesis of branched-chain amino acids (left) and basic amino acids (bottom), and the pathways for biosynthesis of histidine and aromatic amino acids (top right). It is interesting to note that the so-called essential amino acids that cannot be synthesized in human and other organisms generally appear in these extensions. Furthermore, the bottom extension of basic amino acids appears to be most divergent containing multiple pathways for lysine biosynthesis and multiple gene sets for arginine biosynthesis.

Valine/isoleucine biosynthesis, pyruvate => valine / 2-oxobutanoate => isoleucine (module M00019, complete in this genome)
Step 1: Pyruvate => (S)-2-Acetolactate. (S)-2-Acetolactate + CO2 <=> 2 Pyruvate (R00226, EC 2.2.1.6). Catalysed by acetolactate synthase I/II/III large subunit: ACEE_03415, ACEE_06945; acetolactate synthase I/III small subunit: ilvH (ACEE_03410); acetolactate synthase II small subunit: ACEE_06950.
Step 2: (S)-2-Acetolactate <=> 3-Hydroxy-3-methyl-2-oxobutanoic acid (R05071, EC 1.1.1.86). Catalysed by ketol-acid reductoisomerase: ACEE_08045.
Step 3: 3-Hydroxy-3-methyl-2-oxobutanoic acid => (R)-2,3-Dihydroxy-3-methylbutanoate. (R)-2,3-Dihydroxy-3-methylbutanoate + NADP+ <=> 3-Hydroxy-3-methyl-2-oxobutanoic acid + NADPH + H+ (R04440, EC 1.1.1.86). Catalysed by ketol-acid reductoisomerase: ACEE_08045.
* Alternative to steps 2-3: (S)-2-Acetolactate => (R)-2,3-Dihydroxy-3-methylbutanoate. (R)-2,3-Dihydroxy-3-methylbutanoate + NADP+ <=> (S)-2-Acetolactate + NADPH + H+ (R04439, EC 1.1.1.86). Catalysed by ketol-acid reductoisomerase: ACEE_08045.
Step 4: (R)-2,3-Dihydroxy-3-methylbutanoate => 3-Methyl-2-oxobutanoic acid. (R)-2,3-Dihydroxy-3-methylbutanoate <=> 3-Methyl-2-oxobutanoic acid + H2O (R04441, EC 4.2.1.9). Catalysed by dihydroxy-acid dehydratase: ACEE_06960.
Step 5: 3-Methyl-2-oxobutanoic acid <=> L-Valine. L-Valine + 2-Oxoglutarate <=> 3-Methyl-2-oxobutanoic acid + L-Glutamate (R01214, EC 2.6.1.42). Catalysed by branched-chain amino acid aminotransferase: ACEE_07090.
Step 6: New starting compound: 2-Oxobutanoate => (S)-2-Aceto-2-hydroxybutanoate. Pyruvate + 2-Oxobutanoate <=> (S)-2-Aceto-2-hydroxybutanoate + CO2 (R08648, EC 2.2.1.6). Catalysed by acetolactate synthase I/II/III large subunit: ACEE_03415, ACEE_06945; acetolactate synthase I/III small subunit: ilvH; acetolactate synthase II small subunit: ACEE_06950.
Step 7: (S)-2-Aceto-2-hydroxybutanoate <=> (R)-3-Hydroxy-3-methyl-2-oxopentanoate (R05069, EC 1.1.1.86). Catalysed by ketol-acid reductoisomerase: ACEE_08045.
Step 8: (R)-3-Hydroxy-3-methyl-2-oxopentanoate => (R)-2,3-Dihydroxy-3-methylpentanoate. (R)-2,3-Dihydroxy-3-methylpentanoate + NADP+ <=> (R)-3-Hydroxy-3-methyl-2-oxopentanoate + NADPH + H+ (R05068, EC 1.1.1.86). Catalysed by ketol-acid reductoisomerase: ACEE_08045.
Step 9: (R)-2,3-Dihydroxy-3-methylpentanoate => (S)-3-Methyl-2-oxopentanoic acid. (R)-2,3-Dihydroxy-3-methylpentanoate <=> (S)-3-Methyl-2-oxopentanoic acid + H2O (R05070, EC 4.2.1.9). Catalysed by dihydroxy-acid dehydratase: ACEE_06960.
Step 10: (S)-3-Methyl-2-oxopentanoic acid <=> L-Isoleucine. L-Isoleucine + 2-Oxoglutarate <=> (S)-3-Methyl-2-oxopentanoic acid + L-Glutamate (R02199, EC 2.6.1.42). Catalysed by branched-chain amino acid aminotransferase: ACEE_07090.

Lysine biosynthesis, succinyl-DAP pathway, aspartate => lysine (module M00016, complete in this genome)
Step 1: L-Aspartate => 4-Phospho-L-aspartate. ATP + L-Aspartate <=> ADP + 4-Phospho-L-aspartate (R00480, EC 2.7.2.4). Catalysed by aspartate kinase: ACEE_03500; bifunctional aspartokinase / homoserine dehydrogenase 1: thrA (ACEE_01155).
Step 2: 4-Phospho-L-aspartate => L-Aspartate 4-semialdehyde. L-Aspartate 4-semialdehyde + Orthophosphate + NADP+ <=> 4-Phospho-L-aspartate + NADPH + H+ (R02291, EC 1.2.1.11). Catalysed by aspartate-semialdehyde dehydrogenase: ACEE_00025.
Step 3: L-Aspartate 4-semialdehyde => (2S,4S)-4-Hydroxy-2,3,4,5-tetrahydrodipicolinate. L-Aspartate 4-semialdehyde + Pyruvate <=> (2S,4S)-4-Hydroxy-2,3,4,5-tetrahydrodipicolinate + H2O (R10147, EC 4.3.3.7). Catalysed by 4-hydroxy-tetrahydrodipicolinate synthase: ACEE_02170.
Step 4: (2S,4S)-4-Hydroxy-2,3,4,5-tetrahydrodipicolinate => 2,3,4,5-Tetrahydrodipicolinate. 2,3,4,5-Tetrahydrodipicolinate + NAD+ + H2O <=> (2S,4S)-4-Hydroxy-2,3,4,5-tetrahydrodipicolinate + NADH + H+ (R04198, EC 1.17.1.8). Catalysed by 4-hydroxy-tetrahydrodipicolinate reductase: ACEE_03610. Alternatively: 2,3,4,5-Tetrahydrodipicolinate + NADP+ + H2O <=> (2S,4S)-4-Hydroxy-2,3,4,5-tetrahydrodipicolinate + NADPH + H+ (R04199, EC 1.17.1.8). Catalysed by 4-hydroxy-tetrahydrodipicolinate reductase: ACEE_03610.
Step 5: 2,3,4,5-Tetrahydrodipicolinate => N-Succinyl-2-L-amino-6-oxoheptanedioate. Succinyl-CoA + 2,3,4,5-Tetrahydrodipicolinate + H2O <=> CoA + N-Succinyl-2-L-amino-6-oxoheptanedioate (R04365, EC 2.3.1.117). Catalysed by 2,3,4,5-tetrahydropyridine-2,6-dicarboxylate N-succinyltransferase: dapD (ACEE_08310).
Step 6: N-Succinyl-2-L-amino-6-oxoheptanedioate => N-Succinyl-LL-2,6-diaminoheptanedioate. N-Succinyl-LL-2,6-diaminoheptanedioate + 2-Oxoglutarate <=> N-Succinyl-2-L-amino-6-oxoheptanedioate + L-Glutamate (R04475, EC 2.6.1.17). Catalysed by acetylornithine/N-succinyldiaminopimelate aminotransferase: ACEE_01125.
Step 7: N-Succinyl-LL-2,6-diaminoheptanedioate => LL-2,6-Diaminoheptanedioate. N-Succinyl-LL-2,6-diaminoheptanedioate + H2O <=> Succinate + LL-2,6-Diaminoheptanedioate (R02734, EC 3.5.1.18). Catalysed by succinyl-diaminopimelate desuccinylase: ACEE_08370.
Step 8: LL-2,6-Diaminoheptanedioate <=> meso-2,6-Diaminoheptanedioate (R02735, EC 5.1.1.7). Catalysed by diaminopimelate epimerase: dapF (ACEE_10505).
Step 9: meso-2,6-Diaminoheptanedioate => L-Lysine. meso-2,6-Diaminoheptanedioate <=> L-Lysine + CO2 (R00451, EC 4.1.1.20). Catalysed by diaminopimelate decarboxylase: ACEE_10360.

Methionine biosynthesis, aspartate => homoserine => methionine (module M00017, complete in this genome)
Step 1: L-Aspartate => 4-Phospho-L-aspartate. Reaction R00480 (ACEE_03500, thrA), as in step 1 of module M00016.
Step 2: 4-Phospho-L-aspartate => L-Aspartate 4-semialdehyde. Reaction R02291 (ACEE_00025), as in step 2 of module M00016.
Step 3: L-Aspartate 4-semialdehyde => L-Homoserine. L-Homoserine + NAD+ <=> L-Aspartate 4-semialdehyde + NADH + H+ (R01773, EC 1.1.1.3). Catalysed by bifunctional aspartokinase / homoserine dehydrogenase 1: thrA. Alternatively: L-Homoserine + NADP+ <=> L-Aspartate 4-semialdehyde + NADPH + H+ (R01775, EC 1.1.1.3). Catalysed by bifunctional aspartokinase / homoserine dehydrogenase 1: thrA.
Step 4: L-Homoserine => O-Succinyl-L-homoserine. Succinyl-CoA + L-Homoserine <=> CoA + O-Succinyl-L-homoserine (R01777, EC 2.3.1.46). Catalysed by homoserine O-acetyltransferase/O-succinyltransferase: ACEE_05055.
Step 5: O-Succinyl-L-homoserine => L-Cystathionine. O-Succinyl-L-homoserine + L-Cysteine <=> L-Cystathionine + Succinate (R03260, EC 2.5.1.48). Catalysed by cystathionine gamma-synthase: ACEE_03615.
Step 6: From the product of step 3: L-Homoserine => O-Phospho-L-homoserine. ATP + L-Homoserine <=> ADP + O-Phospho-L-homoserine (R01771, EC 2.7.1.39). Catalysed by homoserine kinase: ACEE_01150.
Step 7: O-Phospho-L-homoserine => L-Cystathionine. Reaction R13363. No gene is listed for this step.
Step 8: L-Cystathionine => L-Homocysteine. L-Cystathionine + H2O <=> L-Homocysteine + Ammonia + Pyruvate (R01286, EC 4.4.1.13). Catalysed by cysteine-S-conjugate beta-lyase: ACEE_01785.
Step 9: L-Homocysteine => L-Methionine. 5-Methyltetrahydropteroyltri-L-glutamate + L-Homocysteine <=> Tetrahydropteroyltri-L-glutamate + L-Methionine (R04405, EC 2.1.1.14). Catalysed by 5-methyltetrahydropteroyltriglutamate--homocysteine methyltransferase: ACEE_00780, ACEE_09920.

Histidine biosynthesis, PRPP => histidine (module M00026, complete in this genome)
Step 1: 5-Phospho-alpha-D-ribose 1-diphosphate => 1-(5-Phospho-D-ribosyl)-ATP. 1-(5-Phospho-D-ribosyl)-ATP + Diphosphate <=> ATP + 5-Phospho-alpha-D-ribose 1-diphosphate (R01071, EC 2.4.2.17). Catalysed by ATP phosphoribosyltransferase: hisG (ACEE_11405).
Step 2: 1-(5-Phospho-D-ribosyl)-ATP => Phosphoribosyl-AMP. 1-(5-Phospho-D-ribosyl)-ATP + H2O <=> Phosphoribosyl-AMP + Diphosphate (R04035, EC 3.6.1.31). Catalysed by phosphoribosyl-AMP cyclohydrolase / phosphoribosyl-ATP pyrophosphohydrolase: ACEE_11455.
Step 3: Phosphoribosyl-AMP => 5-(5-Phospho-D-ribosylaminoformimino)-1-(5-phosphoribosyl)-imidazole-4-carboxamide. Phosphoribosyl-AMP + H2O <=> 5-(5-Phospho-D-ribosylaminoformimino)-1-(5-phosphoribosyl)-imidazole-4-carboxamide (R04037, EC 3.5.4.19). Catalysed by phosphoribosyl-AMP cyclohydrolase / phosphoribosyl-ATP pyrophosphohydrolase: ACEE_11455.
Step 4: 5-(5-Phospho-D-ribosylaminoformimino)-1-(5-phosphoribosyl)-imidazole-4-carboxamide <=> N-(5'-Phospho-D-1'-ribulosylformimino)-5-amino-1-(5''-phospho-D-ribosyl)-4-imidazolecarboxamide (R04640, EC 5.3.1.16). Catalysed by phosphoribosylformimino-5-aminoimidazole carboxamide ribotide isomerase: ACEE_11440.
Step 5: N-(5'-Phospho-D-1'-ribulosylformimino)-5-amino-1-(5''-phospho-D-ribosyl)-4-imidazolecarboxamide => D-erythro-1-(Imidazol-4-yl)glycerol 3-phosphate. N-(5'-Phospho-D-1'-ribulosylformimino)-5-amino-1-(5''-phospho-D-ribosyl)-4-imidazolecarboxamide + L-Glutamine <=> D-erythro-1-(Imidazol-4-yl)glycerol 3-phosphate + 1-(5'-Phosphoribosyl)-5-amino-4-imidazolecarboxamide + L-Glutamate (R04558, EC 4.3.2.10). Catalysed by imidazole glycerol-phosphate synthase subunit HisF: ACEE_11445; imidazole glycerol-phosphate synthase subunit HisH: ACEE_11435.
Step 6: D-erythro-1-(Imidazol-4-yl)glycerol 3-phosphate => 3-(Imidazol-4-yl)-2-oxopropyl phosphate. D-erythro-1-(Imidazol-4-yl)glycerol 3-phosphate <=> 3-(Imidazol-4-yl)-2-oxopropyl phosphate + H2O (R03457, EC 4.2.1.19). Catalysed by imidazoleglycerol-phosphate dehydratase / histidinol-phosphatase: ACEE_11425.
Step 7: 3-(Imidazol-4-yl)-2-oxopropyl phosphate => L-Histidinol phosphate. L-Histidinol phosphate + 2-Oxoglutarate <=> 3-(Imidazol-4-yl)-2-oxopropyl phosphate + L-Glutamate (R03243, EC 2.6.1.9). Catalysed by histidinol-phosphate aminotransferase: ACEE_03530, ACEE_11415.
Step 8: L-Histidinol phosphate => L-Histidinol. L-Histidinol phosphate + H2O <=> L-Histidinol + Orthophosphate (R03013, EC 3.1.3.15). Catalysed by imidazoleglycerol-phosphate dehydratase / histidinol-phosphatase: ACEE_11425.
Step 9: L-Histidinol => L-Histidinal. L-Histidinol + NAD+ <=> L-Histidinal + NADH + H+ (R03012, EC 1.1.1.23). Catalysed by histidinol dehydrogenase: hisD (ACEE_11410).
Step 10: L-Histidinal => L-Histidine. L-Histidinal + H2O + NAD+ <=> L-Histidine + NADH + H+ (R01163, EC 1.1.1.23). Catalysed by histidinol dehydrogenase: hisD.

Shikimate pathway, phosphoenolpyruvate + erythrose-4P => chorismate (module M00022, complete in this genome)
Step 1: Phosphoenolpyruvate + D-Erythrose 4-phosphate => 2-Dehydro-3-deoxy-D-arabino-heptonate 7-phosphate. Phosphoenolpyruvate + D-Erythrose 4-phosphate + H2O <=> 2-Dehydro-3-deoxy-D-arabino-heptonate 7-phosphate + Orthophosphate (R01826, EC 2.5.1.54). Catalysed by 3-deoxy-7-phosphoheptulonate synthase: ACEE_04035, ACEE_06245.
Step 2: 2-Dehydro-3-deoxy-D-arabino-heptonate 7-phosphate => 3-Dehydroquinate. 2-Dehydro-3-deoxy-D-arabino-heptonate 7-phosphate <=> 3-Dehydroquinate + Orthophosphate (R03083, EC 4.2.3.4). Catalysed by 3-dehydroquinate synthase: ACEE_06325.
Step 3: 3-Dehydroquinate => 3-Dehydroshikimate. 3-Dehydroquinate <=> 3-Dehydroshikimate + H2O (R03084, EC 4.2.1.10). Catalysed by 3-dehydroquinate dehydratase II: ACEE_08315.
Step 4: 3-Dehydroshikimate => Shikimate. Shikimate + NADP+ <=> 3-Dehydroshikimate + NADPH + H+ (R02413, EC 1.1.1.25). Catalysed by shikimate dehydrogenase: ACEE_06370.
Step 5: Shikimate => Shikimate 3-phosphate. ATP + Shikimate <=> ADP + Shikimate 3-phosphate (R02412, EC 2.7.1.71). Catalysed by shikimate kinase: aroK (ACEE_06320).
Step 6: Shikimate 3-phosphate => 5-O-(1-Carboxyvinyl)-3-phosphoshikimate. Phosphoenolpyruvate + Shikimate 3-phosphate <=> Orthophosphate + 5-O-(1-Carboxyvinyl)-3-phosphoshikimate (R03460, EC 2.5.1.19). Catalysed by 3-phosphoshikimate 1-carboxyvinyltransferase: ACEE_03535.
Step 7: 5-O-(1-Carboxyvinyl)-3-phosphoshikimate => Chorismate. 5-O-(1-Carboxyvinyl)-3-phosphoshikimate <=> Chorismate + Orthophosphate (R01714, EC 4.2.3.5). Catalysed by chorismate synthase: ACEE_03305.

Tryptophan biosynthesis, chorismate => tryptophan (module M00023, complete in this genome)
Step 1: Chorismate => Anthranilate. Chorismate + Ammonia <=> Anthranilate + Pyruvate + H2O (R00985, EC 4.1.3.27). Catalysed by anthranilate synthase component I: ACEE_00740; anthranilate synthase component II: ACEE_00735. Alternatively: Chorismate + L-Glutamine <=> Anthranilate + Pyruvate + L-Glutamate (R00986, EC 4.1.3.27). Catalysed by anthranilate synthase component I: ACEE_00740; anthranilate synthase component II: ACEE_00735.
Step 2: Anthranilate => N-(5-Phospho-D-ribosyl)anthranilate. N-(5-Phospho-D-ribosyl)anthranilate + Diphosphate <=> Anthranilate + 5-Phospho-alpha-D-ribose 1-diphosphate (R01073, EC 2.4.2.18). Catalysed by anthranilate phosphoribosyltransferase: ACEE_00730.
Step 3: N-(5-Phospho-D-ribosyl)anthranilate <=> 1-(2-Carboxyphenylamino)-1-deoxy-D-ribulose 5-phosphate (R03509, EC 5.3.1.24). Catalysed by indole-3-glycerol phosphate synthase / phosphoribosylanthranilate isomerase: ACEE_05245.
Step 4: 1-(2-Carboxyphenylamino)-1-deoxy-D-ribulose 5-phosphate => Indoleglycerol phosphate. 1-(2-Carboxyphenylamino)-1-deoxy-D-ribulose 5-phosphate <=> Indoleglycerol phosphate + CO2 + H2O (R03508, EC 4.1.1.48). Catalysed by indole-3-glycerol phosphate synthase / phosphoribosylanthranilate isomerase: ACEE_05245.
Step 5: Indoleglycerol phosphate => L-Tryptophan. L-Serine + Indoleglycerol phosphate <=> L-Tryptophan + D-Glyceraldehyde 3-phosphate + H2O (R02722, EC 4.2.1.20). Catalysed by tryptophan synthase alpha chain: ACEE_02755; tryptophan synthase beta chain: ACEE_02750.

Glycolysis, core module involving three-carbon compounds (module M00002, complete in this genome)
Step 1: Glycerone phosphate <=> D-Glyceraldehyde 3-phosphate. D-Glyceraldehyde 3-phosphate <=> Glycerone phosphate (R01015, EC 5.3.1.1). Catalysed by triosephosphate isomerase (TIM): ACEE_07930.
Step 2: D-Glyceraldehyde 3-phosphate <=> 3-Phospho-D-glyceroyl phosphate. D-Glyceraldehyde 3-phosphate + Orthophosphate + NAD+ <=> 3-Phospho-D-glyceroyl phosphate + NADH + H+ (R01061, EC 1.2.1.12). Catalysed by glyceraldehyde 3-phosphate dehydrogenase (phosphorylating): ACEE_02605.
Step 3: 3-Phospho-D-glyceroyl phosphate <=> 3-Phospho-D-glycerate. ATP + 3-Phospho-D-glycerate <=> ADP + 3-Phospho-D-glyceroyl phosphate (R01512, EC 2.7.2.3). Catalysed by phosphoglycerate kinase: ACEE_00445.
Step 4: 3-Phospho-D-glycerate <=> 2-Phospho-D-glycerate. 2-Phospho-D-glycerate <=> 3-Phospho-D-glycerate (R01518, EC 5.4.2.11). Catalysed by 2,3-bisphosphoglycerate-dependent phosphoglycerate mutase: gpmA (ACEE_05135).
Step 5: 2-Phospho-D-glycerate <=> Phosphoenolpyruvate. 2-Phospho-D-glycerate <=> Phosphoenolpyruvate + H2O (R00658, EC 4.2.1.11). Catalysed by enolase 1/2/3: eno (ACEE_06100).
Step 6: Phosphoenolpyruvate => Pyruvate. ATP + Pyruvate <=> ADP + Phosphoenolpyruvate (R00200, EC 2.7.1.40). Catalysed by pyruvate kinase: ACEE_06235.

Ornithine biosynthesis, glutamate => ornithine (module M00028, complete in this genome)
Step 1: L-Glutamate => N-Acetyl-L-glutamate. Acetyl-CoA + L-Glutamate <=> CoA + N-Acetyl-L-glutamate (R00259, EC 2.3.1.1). Catalysed by amino-acid N-acetyltransferase: ACEE_03540.
Step 2: N-Acetyl-L-glutamate => N-Acetyl-L-glutamate 5-phosphate. ATP + N-Acetyl-L-glutamate <=> ADP + N-Acetyl-L-glutamate 5-phosphate (R02649, EC 2.7.2.8). Catalysed by acetylglutamate kinase: ACEE_01120.
Step 3: N-Acetyl-L-glutamate 5-phosphate => N-Acetyl-L-glutamate 5-semialdehyde. N-Acetyl-L-glutamate 5-semialdehyde + Orthophosphate + NADP+ <=> N-Acetyl-L-glutamate 5-phosphate + NADPH + H+ (R03443, EC 1.2.1.38). Catalysed by N-acetyl-gamma-glutamyl-phosphate reductase: ACEE_01115.
Step 4: N-Acetyl-L-glutamate 5-semialdehyde => N-Acetylornithine. N-Acetylornithine + 2-Oxoglutarate <=> N-Acetyl-L-glutamate 5-semialdehyde + L-Glutamate (R02283, EC 2.6.1.11). Catalysed by acetylornithine/N-succinyldiaminopimelate aminotransferase: ACEE_01125.
Step 5: N-Acetylornithine => L-Ornithine. N-Acetylornithine + H2O <=> Acetate + L-Ornithine (R00669, EC 3.5.1.16). Catalysed by acetylornithine deacetylase: ACEE_05970.

Pentose phosphate pathway, non-oxidative phase, fructose-6P => ribose-5P (module M00007, complete in this genome)
Step 1: D-Fructose 6-phosphate + D-Glyceraldehyde 3-phosphate <=> D-Erythrose 4-phosphate + D-Xylulose 5-phosphate (R01067, EC 2.2.1.1). Catalysed by transketolase: ACEE_01810.
Step 2: D-Erythrose 4-phosphate + D-Fructose 6-phosphate <=> Sedoheptulose 7-phosphate + D-Glyceraldehyde 3-phosphate. Sedoheptulose 7-phosphate + D-Glyceraldehyde 3-phosphate <=> D-Erythrose 4-phosphate + D-Fructose 6-phosphate (R08575, EC 2.2.1.2). Catalysed by transaldolase: ACEE_07155.
Step 3: Sedoheptulose 7-phosphate + D-Glyceraldehyde 3-phosphate <=> D-Ribose 5-phosphate + D-Xylulose 5-phosphate (R01641, EC 2.2.1.1). Catalysed by transketolase: ACEE_01810.
Step 4: D-Xylulose 5-phosphate <=> D-Ribulose 5-phosphate. D-Ribulose 5-phosphate <=> D-Xylulose 5-phosphate (R01529, EC 5.1.3.1). Catalysed by ribulose-phosphate 3-epimerase: ACEE_08740.
Step 5: D-Ribulose 5-phosphate <=> D-Ribose 5-phosphate. D-Ribose 5-phosphate <=> D-Ribulose 5-phosphate (R01056, EC 5.3.1.6). Catalysed by ribose 5-phosphate isomerase A: ACEE_10695.

Serine biosynthesis, glycerate-3P => serine (module M00020, complete in this genome)
Step 1: 3-Phospho-D-glycerate <=> 3-Phosphonooxypyruvate. 3-Phospho-D-glycerate + NAD+ <=> 3-Phosphonooxypyruvate + NADH + H+ (R01513, EC 1.1.1.95). Catalysed by D-3-phosphoglycerate dehydrogenase / 2-oxoglutarate reductase: ACEE_10700.
Step 2: 3-Phosphonooxypyruvate <=> O-Phospho-L-serine. O-Phospho-L-serine + 2-Oxoglutarate <=> 3-Phosphonooxypyruvate + L-Glutamate (R04173, EC 2.6.1.52). Catalysed by phosphoserine aminotransferase: ACEE_03525.
Step 3: O-Phospho-L-serine => L-Serine. O-Phospho-L-serine + H2O <=> L-Serine + Orthophosphate (R00582, EC 3.1.3.3). Catalysed by phosphoserine phosphatase: ACEE_00555.

Proline biosynthesis, glutamate => proline (module M00015, complete in this genome)
Step 1: L-Glutamate => L-Glutamyl 5-phosphate. ATP + L-Glutamate <=> ADP + L-Glutamyl 5-phosphate (R00239, EC 2.7.2.11). Catalysed by glutamate 5-kinase: ACEE_05535.
Step 2: L-Glutamyl 5-phosphate => L-Glutamate 5-semialdehyde. L-Glutamate 5-semialdehyde + Orthophosphate + NADP+ <=> L-Glutamyl 5-phosphate + NADPH + H+ (R03313, EC 1.2.1.41). Catalysed by glutamate-5-semialdehyde dehydrogenase: ACEE_07800.
Step 3: L-Glutamate 5-semialdehyde => (S)-1-Pyrroline-5-carboxylate. L-Glutamate 5-semialdehyde <=> (S)-1-Pyrroline-5-carboxylate + H2O (R03314). Non-enzymatic.
Step 4: (S)-1-Pyrroline-5-carboxylate => L-Proline. L-Proline + NADP+ <=> (S)-1-Pyrroline-5-carboxylate + NADPH + H+ (R01251, EC 1.5.1.2). Catalysed by pyrroline-5-carboxylate reductase: ACEE_06515.

Arginine biosynthesis, ornithine => arginine (module M00844, complete in this genome)
Step 1: Carbamoyl phosphate + L-Ornithine => L-Citrulline. Carbamoyl phosphate + L-Ornithine <=> Orthophosphate + L-Citrulline (R01398, EC 2.1.3.3). Catalysed by ornithine carbamoyltransferase: ACEE_07455.
Step 2: L-Citrulline + L-Aspartate => N-(L-Arginino)succinate. ATP + L-Citrulline + L-Aspartate <=> AMP + Diphosphate + N-(L-Arginino)succinate (R01954, EC 6.3.4.5). Catalysed by argininosuccinate synthase: ACEE_02465.
Step 3: N-(L-Arginino)succinate => L-Arginine + Fumarate. N-(L-Arginino)succinate <=> Fumarate + L-Arginine (R01086, EC 4.3.2.1). Catalysed by argininosuccinate lyase: ACEE_00650.

Cysteine biosynthesis, serine => cysteine (module M00021, complete in this genome)
Step 1: L-Serine => O-Acetyl-L-serine. L-Serine + Acetyl-CoA <=> O-Acetyl-L-serine + CoA (R00586, EC 2.3.1.30). Catalysed by serine O-acetyltransferase: ACEE_10780.
Step 2: O-Acetyl-L-serine + Hydrogen sulfide => L-Cysteine. O-Acetyl-L-serine + Hydrogen sulfide <=> L-Cysteine + Acetate (R00897, EC 2.5.1.47). Catalysed by cysteine synthase: ACEE_01145.

Phenylalanine biosynthesis, chorismate => phenylpyruvate => phenylalanine (module M00024, partly present)
Step 1: Chorismate <=> Prephenate (R01715, EC 5.4.99.5). Catalysed by chorismate mutase / prephenate dehydratase: pheA (ACEE_00960); chorismate mutase / prephenate dehydrogenase: ACEE_06250.
Step 2: Prephenate => Phenylpyruvate. Prephenate <=> Phenylpyruvate + H2O + CO2 (R01373, EC 4.2.1.51). Catalysed by chorismate mutase / prephenate dehydratase: pheA.
Step 3: Phenylpyruvate => L-Phenylalanine. L-Phenylalanine + 2-Oxoglutarate <=> Phenylpyruvate + L-Glutamate (R00694, EC 2.6.1.1, 2.6.1.9). Catalysed by aspartate aminotransferase: ACEE_03720; histidinol-phosphate aminotransferase: ACEE_03530, ACEE_11415.

Tyrosine biosynthesis, chorismate => HPP => tyrosine (module M00025, partly present)
Step 1: Chorismate => Prephenate. Reaction R01715 (pheA, ACEE_06250), as in step 1 of module M00024.
Step 2: Prephenate => 3-(4-Hydroxyphenyl)pyruvate. Prephenate + NAD+ <=> 3-(4-Hydroxyphenyl)pyruvate + CO2 + NADH + H+ (R01728, EC 1.3.1.12). Catalysed by chorismate mutase / prephenate dehydrogenase: ACEE_06250.
Step 3: 3-(4-Hydroxyphenyl)pyruvate => L-Tyrosine. L-Tyrosine + 2-Oxoglutarate <=> 3-(4-Hydroxyphenyl)pyruvate + L-Glutamate (R00734, EC 2.6.1.1, 2.6.1.9). Catalysed by aspartate aminotransferase: ACEE_03720; histidinol-phosphate aminotransferase: ACEE_03530, ACEE_11415.

Isoleucine biosynthesis, pyruvate => 2-oxobutanoate (module M00535, partly present)
Step 1: Pyruvate => (R)-2-Methylmalate. Reaction R07399. No gene is listed for this step.
Step 2: (R)-2-Methylmalate => 2-Methylmaleate. (R)-2-Methylmalate <=> 2-Methylmaleate + H2O (R03896, EC 4.2.1.35). Catalysed by 3-isopropylmalate/(R)-2-methylmalate dehydratase large subunit: ACEE_06640; 3-isopropylmalate/(R)-2-methylmalate dehydratase small subunit: leuD (ACEE_06645).
Step 3: 2-Methylmaleate => D-erythro-3-Methylmalate. 2-Methylmaleate + H2O <=> D-erythro-3-Methylmalate (R03898, EC 4.2.1.35). Catalysed by 3-isopropylmalate/(R)-2-methylmalate dehydratase large subunit: ACEE_06640; 3-isopropylmalate/(R)-2-methylmalate dehydratase small subunit: leuD.
Step 4: D-erythro-3-Methylmalate => 2-Oxobutanoate. 2-Oxobutanoate + CO2 + NADH + H+ <=> D-erythro-3-Methylmalate + NAD+ (R00994, EC 1.1.1.85). Catalysed by 3-isopropylmalate dehydrogenase: ACEE_02595.

Cysteine biosynthesis, methionine => cysteine (module M00609, partly present)
Step 1: L-Methionine => S-Adenosyl-L-methionine. Orthophosphate + Diphosphate + S-Adenosyl-L-methionine <=> ATP + L-Methionine + H2O (R00177, EC 2.5.1.6). Catalysed by S-adenosylmethionine synthetase: ACEE_05945.
Step 2: S-Adenosyl-L-methionine => S-Adenosyl-L-homocysteine. Reaction R10404. No gene is listed for this step.
Step 3: S-Adenosyl-L-homocysteine => S-Ribosyl-L-homocysteine. S-Adenosyl-L-homocysteine + H2O <=> S-Ribosyl-L-homocysteine + Adenine (R00194, EC 3.2.2.9). Catalysed by adenosylhomocysteine nucleosidase: ACEE_09555.
Step 4: S-Ribosyl-L-homocysteine => L-Homocysteine. S-Ribosyl-L-homocysteine <=> (S)-4,5-Dihydroxypentane-2,3-dione + L-Homocysteine (R01291, EC 4.4.1.21). Catalysed by S-ribosylhomocysteine lyase: ACEE_00615.
Step 5: L-Homocysteine => L-Cystathionine. Reaction R10305. No gene is listed for this step.
Step 6: L-Cystathionine => L-Cysteine. Reaction R01001. No gene is listed for this step.

Formaldehyde assimilation, ribulose monophosphate pathway (module M00345, partly present)
Step 1: D-Ribulose 5-phosphate + Formaldehyde <=> D-arabino-Hex-3-ulose 6-phosphate. Reaction R05338. No gene is listed for this step.
Step 2: D-arabino-Hex-3-ulose 6-phosphate <=> D-Fructose 6-phosphate. Reaction R05339. No gene is listed for this step.
Step 3: D-Fructose 6-phosphate <=> D-Fructose 1,6-bisphosphate. ATP + D-Fructose 6-phosphate <=> ADP + D-Fructose 1,6-bisphosphate (R00756, EC 2.7.1.11). Catalysed by 6-phosphofructokinase 1: ACEE_06150.
Step 4: D-Fructose 1,6-bisphosphate <=> D-Glyceraldehyde 3-phosphate. D-Fructose 1,6-bisphosphate <=> Glycerone phosphate + D-Glyceraldehyde 3-phosphate (R01068, EC 4.1.2.13). Catalysed by fructose-bisphosphate aldolase, class II: ACEE_00450.

Further reactions
* N-Acetyl-L-citrulline => L-Citrulline. N-Acetyl-L-citrulline + H2O <=> Acetate + L-Citrulline (R09107, EC 3.5.1.16). Catalysed by acetylornithine deacetylase: ACEE_05970.
* L-Threonine => 2-Oxobutanoate. L-Threonine <=> 2-Oxobutanoate + Ammonia (R00996, EC 4.3.1.19). Catalysed by threonine dehydratase: ACEE_10685.
* O-Phospho-L-homoserine => L-Threonine. O-Phospho-L-homoserine + H2O <=> L-Threonine + Orthophosphate (R01466, EC 4.2.3.1). Catalysed by threonine synthase: ACEE_01280, ACEE_10000.
* Citrate <=> Isocitrate (R01324, EC 4.2.1.3). Catalysed by aconitate hydratase 2 / 2-methylisocitrate dehydratase: ACEE_04240.
* L-Arogenate => L-Phenylalanine. L-Arogenate <=> L-Phenylalanine + H2O + CO2 (R00691, EC 4.2.1.51). Catalysed by chorismate mutase / prephenate dehydratase: pheA.
* D-Ribose 5-phosphate => 5-Phospho-alpha-D-ribose 1-diphosphate. ATP + D-Ribose 5-phosphate <=> AMP + 5-Phospho-alpha-D-ribose 1-diphosphate (R01049, EC 2.7.6.1). Catalysed by ribose-phosphate pyrophosphokinase: ACEE_02795.
* L-Aspartate 4-semialdehyde => L-2,4-Diaminobutanoate. L-Glutamate + L-Aspartate 4-semialdehyde <=> 2-Oxoglutarate + L-2,4-Diaminobutanoate (R06977, EC 2.6.1.76). Catalysed by diaminobutyrate-2-oxoglutarate transaminase: ACEE_07715.
* 3-Methyl-2-oxobutanoic acid => alpha-Isopropylmalate. alpha-Isopropylmalate + CoA <=> Acetyl-CoA + 3-Methyl-2-oxobutanoic acid + H2O (R01213, EC 2.3.3.13). Catalysed by 2-isopropylmalate synthase: ACEE_05500.
* alpha-Isopropylmalate => (2R,3S)-3-Isopropylmalate. (2R,3S)-3-Isopropylmalate <=> alpha-Isopropylmalate (R10170, EC 4.2.1.33). Catalysed by 3-isopropylmalate/(R)-2-methylmalate dehydratase large subunit: ACEE_06640; 3-isopropylmalate/(R)-2-methylmalate dehydratase small subunit: leuD.
* (2R,3S)-3-Isopropylmalate => 4-Methyl-2-oxopentanoate. (2R,3S)-3-Isopropylmalate + NAD+ <=> 4-Methyl-2-oxopentanoate + CO2 + NADH + H+ (R10052, EC 1.1.1.85). Catalysed by 3-isopropylmalate dehydrogenase: ACEE_02595.
* L-Aspartate <=> Oxaloacetate. L-Aspartate + 2-Oxoglutarate <=> Oxaloacetate + L-Glutamate (R00355, EC 2.6.1.1). Catalysed by aspartate aminotransferase: ACEE_03720.
* L-Aspartate => L-Asparagine. ATP + L-Aspartate + Ammonia <=> AMP + Diphosphate + L-Asparagine (R00483, EC 6.3.1.1). Catalysed by aspartate--ammonia ligase: ACEE_08655.
* L-Glutamate => L-Glutamine. ATP + L-Glutamate + Ammonia <=> ADP + Orthophosphate + L-Glutamine (R00253, EC 6.3.1.2). Catalysed by glutamine synthetase: glnA (ACEE_07850).
* Glycine <=> L-Serine. 5,10-Methylenetetrahydrofolate + Glycine + H2O <=> Tetrahydrofolate + L-Serine (R00945, EC 2.1.2.1). Catalysed by glycine hydroxymethyltransferase: glyA (ACEE_01640).
* L-Serine => Pyruvate. L-Serine <=> Pyruvate + Ammonia (R00220, EC 4.3.1.17, 4.3.1.19). Catalysed by L-serine dehydratase: ACEE_05230; threonine dehydratase: ACEE_10685.
* 2-Oxoglutarate <=> L-Glutamate. L-Alanine + 2-Oxoglutarate <=> Pyruvate + L-Glutamate (R00258, EC 2.6.1.2). Catalysed by alanine-synthesizing transaminase: ACEE_01015.
* (S)-1-Pyrroline-5-carboxylate => L-Proline. L-Proline + NAD+ <=> (S)-1-Pyrroline-5-carboxylate + NADH + H+ (R01248, EC 1.5.1.2). Catalysed by pyrroline-5-carboxylate reductase: ACEE_06515.
* O-Phospho-L-serine => L-Cysteine. O-Phospho-L-serine + Hydrogen sulfide <=> L-Cysteine + Orthophosphate (R07274, EC 2.5.1.47). Catalysed by cysteine synthase: ACEE_01145.
* L-Histidinol => L-Histidine. L-Histidinol + 2 NAD+ + H2O <=> L-Histidine + 2 NADH + 2 H+ (R01158, EC 1.1.1.23). Catalysed by histidinol dehydrogenase: hisD.
* L-Leucine <=> 4-Methyl-2-oxopentanoate. L-Leucine + 2-Oxoglutarate <=> 4-Methyl-2-oxopentanoate + L-Glutamate (R01090, EC 2.6.1.42). Catalysed by branched-chain amino acid aminotransferase: ACEE_07090.

Modules complete in this genome
* Valine/isoleucine biosynthesis, pyruvate => valine / 2-oxobutanoate => isoleucine (M00019)
* Serine biosynthesis, glycerate-3P => serine (M00020)
* Cysteine biosynthesis, serine => cysteine (M00021)
* Shikimate pathway, phosphoenolpyruvate + erythrose-4P => chorismate (M00022)
* Tryptophan biosynthesis, chorismate => tryptophan (M00023)
* Histidine biosynthesis, PRPP => histidine (M00026)
* Ornithine biosynthesis, glutamate => ornithine (M00028)
* Glycolysis, core module involving three-carbon compounds (M00002)
* PRPP biosynthesis, ribose-5P => PRPP (M00005)
* Pentose phosphate pathway, non-oxidative phase, fructose-6P => ribose-5P (M00007)
* Proline biosynthesis, glutamate => proline (M00015)
* Lysine biosynthesis, succinyl-DAP pathway, aspartate => lysine (M00016)
* Methionine biosynthesis, aspartate => homoserine => methionine (M00017)
* Threonine biosynthesis, aspartate => homoserine => threonine (M00018)
* Isoleucine biosynthesis, threonine => 2-oxobutanoate => isoleucine (M00570)
* Leucine biosynthesis, 2-oxoisovalerate => 2-oxoisocaproate (M00432)
* Arginine biosynthesis, ornithine => arginine (M00844)
